Cardiolipin Biosynthesis CL(16:1(9Z)/22:5(4Z,7Z,10Z,13Z,16Z)/18:1(9Z)/16:1(9Z)) (SMP0078013, PW079029)

Organism: Bos taurus
Category: Metabolite Pathway / Metabolic
Propagated by homology from SMP0027815

Summary:
Cardiolipin (CL) is an important component of the inner mitochondrial membrane where it constitutes about 20% of the total lipid composition. It is essential for the optimal function of numerous enzymes that are involved in mitochondrial energy metabolism. (Wikipedia) Cardiolipin biosynthesis occurs mainly in the mitochondria, but there also exists an alternative synthesis route for CDP-diacylglycerol that takes place in the endoplasmic reticulum. This second route may supplement this pathway. All membrane-localized enzymes are coloured dark green in the image. First, dihydroxyacetone phosphate (or glycerone phosphate) from glycolysis is used by the cytosolic enzyme glycerol-3-phosphate dehydrogenase [NAD(+)] to synthesize sn-glycerol 3-phosphate. Second, the mitochondrial outer membrane enzyme glycerol-3-phosphate acyltransferase esterifies an acyl-group to the sn-1 position of sn-glycerol 3-phosphate to form 1-acyl-sn-glycerol 3-phosphate (lysophosphatidic acid or LPA). Third, the enzyme 1-acyl-sn-glycerol-3-phosphate acyltransferase converts LPA into phosphatidic acid (PA or 1,2-diacyl-sn-glycerol 3-phosphate) by esterifying an acyl-group to the sn-2 position of the glycerol backbone. PA is then transferred to the inner mitochondrial membrane to continue cardiolipin synthesis. Fourth, magnesium-dependent phosphatidate cytidylyltransferase catalyzes the conversion of PA into CDP-diacylglycerol. Fifth, CDP-diacylglycerol--glycerol-3-phosphate 3-phosphatidyltransferase synthesizes phosphatidylglycerophosphate (PGP). Sixth, phosphatidylglycerophosphatase and protein-tyrosine phosphatase dephosphorylates PGP to form phosphatidylglycerol (PG). Last, cardiolipin synthase catalyzes the synthesis of cardiolipin by transferring a phosphatidyl group from a second CDP-diacylglycerol to PG. It requires a divalent metal cation cofactor.

Proteins:
Glycerol-3-phosphate dehydrogenase [NAD(+)], cytoplasmic (GPD1, Q5EA88); Phosphatidate cytidylyltransferase 2 (CDS2, A0JNC1); Dihydroxyacetone phosphate acyltransferase (GNPAT, A4IF87); CDP-diacylglycerol--glycerol-3-phosphate 3-phosphatidyltransferase, mitochondrial (PGS1, Q2KJ28); CRLS1 protein (CRLS1, A5PJS7); Protein tyrosine phosphatase, mitochondrial 1 (PTPMT1, Q2NKZ7); 1-acyl-sn-glycerol-3-phosphate acyltransferase delta (AGPAT4, Q5E9R2)

Metabolites:
CDP-DG(16:1(9Z)/22:5(4Z,7Z,10Z,13Z,16Z)); CDP-DG(18:1(9Z)/16:1(9Z)); CL(16:1(9Z)/22:5(4Z,7Z,10Z,13Z,16Z)/18:1(9Z)/16:1(9Z)); Coenzyme A; Cytidine monophosphate; Cytidine triphosphate; Dihydroxyacetone phosphate; Glycerol 3-phosphate; Hydrogen Ion; LPA(16:1(9Z)/0:0); NAD; NADH; Osbondoyl-CoA; PA(16:1(9Z)/22:5(4Z,7Z,10Z,13Z,16Z)); PG(16:1(9Z)/22:5(4Z,7Z,10Z,13Z,16Z)); PGP(16:1(9Z)/22:5(4Z,7Z,10Z,13Z,16Z)); Palmitoleyl-CoA; Phosphate; Pyrophosphate; Water

Reactions and transport:
1. NADH + Dihydroxyacetone phosphate + Hydrogen Ion => NAD + Glycerol 3-phosphate; enzyme: Glycerol-3-phosphate dehydrogenase [NAD(+)], cytoplasmic (GPD1)
2. Palmitoleyl-CoA + Glycerol 3-phosphate => Coenzyme A + LPA(16:1(9Z)/0:0); enzyme: Dihydroxyacetone phosphate acyltransferase (GNPAT)
3. Osbondoyl-CoA + LPA(16:1(9Z)/0:0) => PA(16:1(9Z)/22:5(4Z,7Z,10Z,13Z,16Z)) + Coenzyme A; enzyme: 1-acyl-sn-glycerol-3-phosphate acyltransferase delta (AGPAT4)
4. Transport: PA(16:1(9Z)/22:5(4Z,7Z,10Z,13Z,16Z)) [Mitochondrial Outer Membrane] => PA(16:1(9Z)/22:5(4Z,7Z,10Z,13Z,16Z)) [Mitochondrial Inner Membrane]
5. PA(16:1(9Z)/22:5(4Z,7Z,10Z,13Z,16Z)) + Cytidine triphosphate => Pyrophosphate + CDP-DG(16:1(9Z)/22:5(4Z,7Z,10Z,13Z,16Z)); enzyme: Phosphatidate cytidylyltransferase 2 (CDS2); EC 2.7.7.41
6. Glycerol 3-phosphate + CDP-DG(16:1(9Z)/22:5(4Z,7Z,10Z,13Z,16Z)) => Cytidine monophosphate + PGP(16:1(9Z)/22:5(4Z,7Z,10Z,13Z,16Z)); enzyme: CDP-diacylglycerol--glycerol-3-phosphate 3-phosphatidyltransferase, mitochondrial (PGS1); EC 2.7.8.5
7. PGP(16:1(9Z)/22:5(4Z,7Z,10Z,13Z,16Z)) + Water => PG(16:1(9Z)/22:5(4Z,7Z,10Z,13Z,16Z)) + Phosphate; enzyme: Protein tyrosine phosphatase, mitochondrial 1 (PTPMT1)
8. CDP-DG(18:1(9Z)/16:1(9Z)) + PG(16:1(9Z)/22:5(4Z,7Z,10Z,13Z,16Z)) => CL(16:1(9Z)/22:5(4Z,7Z,10Z,13Z,16Z)/18:1(9Z)/16:1(9Z)) + Cytidine monophosphate; enzyme: CRLS1 protein (CRLS1)

Linked pathways:
Glycolysis via Dihydroxyacetone phosphate

References:
PMID 22409430, PMID 16305752, PMID 19393038